# Cardiolipin Biosynthesis CL(14:0/16:1(9Z)/20:1(13Z)/22:0) (PW009227)

Organism: Saccharomyces cerevisiae S288C
Source: YMDB

## Reactions of these enzymes among the pathway's metabolites
1. PA(14:0/16:1(9Z)) + Hydrogen Ion + Cytidine triphosphate => Pyrophosphate + CDP-DG(14:0/16:1(9Z)); enzyme: Phosphatidate cytidylyltransferase (CDS1), Phosphatidate cytidylyltransferase, mitochondrial (TAM41)
2. CDP-DG(14:0/16:1(9Z)) + Glycerol 3-phosphate => PGP(14:0/16:1(9Z)) + Hydrogen Ion + Cytidine monophosphate; enzyme: CDP-diacylglycerol--glycerol-3-phosphate 3-phosphatidyltransferase (PGS1)
3. PGP(14:0/16:1(9Z)) + Water => Phosphate + PG(14:0/16:1(9Z)); enzyme: Phosphatidylglycerophosphatase GEP4, mitochondrial (GEP4)
4. PG(14:0/16:1(9Z)) + CDP-DG(20:1(13Z)/22:0) => Cytidine monophosphate + Hydrogen Ion + CL(14:0/16:1(9Z)/20:1(13Z)/22:0); enzyme: Cardiolipin synthase (CRD1)
5. CL(14:0/16:1(9Z)/20:1(13Z)/22:0) => 1-MLCL(0:0/16:0/16:0/16:0); enzyme: Cld1p (N1P9W4)
6. 2-MLCL(16:0/16:0/16:0/0:0) => CL(14:0/16:1(9Z)/20:1(13Z)/22:0); enzyme: Taz1p (N1NWI7)

## Proteins
Probable 1-acyl-sn-glycerol-3-phosphate acyltransferase (SLC1, YDL052C, P33333); Glycerol-3-phosphate O-acyltransferase 1 (GPT1, YBL011W, P32784); Glycerol-3-phosphate O-acyltransferase 2 (GPT2, YKR067W, P36148); Lysophospholipid acyltransferase (ALE1, YOR175C, Q08548); CDP-diacylglycerol--glycerol-3-phosphate 3-phosphatidyltransferase (PGS1, YCL004W, P25578); Phosphatidate cytidylyltransferase (CDS1, YBR029C, P38221); Cardiolipin synthase (CRD1, YDL142C, Q07560); Lipase 5 (TGL5, YOR081C, Q12043); Lipase 4 (TGL4, YKR089C, P36165); Phosphatidylglycerophosphatase GEP4, mitochondrial (GEP4, YHR100C, P38812); Taz1p (N1NWI7); Cld1p (N1P9W4); Mitochondrial distribution and morphology protein 35 (MDM35, YKL053C-A, O60200); Mitochondrial distribution and morphology protein 10 (MDM10, YAL010C, P18409); Maintenance of mitochondrial morphology protein 1 (MMM1, YLL006W, P41800); Mitochondrial distribution and morphology protein 34 (MDM34, YGL219C, P53083); Phosphatidate cytidylyltransferase, mitochondrial (TAM41, YGR046W, P53230); Protein UPS1, mitochondrial (UPS1, YLR193C, Q05776); Lysophosphatidic acid:oleoyl-CoA acyltransferase 1 (LOA1, YPR139C, Q06508); Mitochondrial distribution and morphology protein 12 (MDM12, YOL009C, Q92328)

## Metabolites
Coenzyme A; Glycerol 3-phosphate; Pyrophosphate; LPA(16:0/0:0); Cytidine triphosphate; Palmityl-CoA; Dihydroxyacetone phosphate; Cytidine monophosphate; NADPH; NADP; hexadec-2-enoyl-CoA; palmitoyl-CoA; hydron; water; phosphate; PA(14:0/16:1(9Z)); PA(16:0/16:1(9Z)); CL(14:0/16:1(9Z)/20:1(13Z)/22:0); 1-MLCL(0:0/16:0/16:0/16:0); 2-MLCL(16:0/16:0/16:0/0:0); CDP-DG(14:0/16:1(9Z)); CDP-DG(20:1(13Z)/22:0); PGP(14:0/16:1(9Z)); PG(14:0/16:1(9Z)); Glycerone phosphate